Organism: Homo sapiens

Associated metabolites:
PA(22:6(4Z,7Z,10Z,13Z,16Z,19Z)/20:4(5Z,8Z,11Z,14Z)-OH(18R)); PA(22:6(4Z,7Z,10Z,13Z,16Z,19Z)/20:4(5Z,8Z,11Z,14Z)-OH(19S)); PA(22:6(4Z,7Z,10Z,13Z,16Z,19Z)/20:4(5Z,8Z,11Z,14Z)-OH(20)); PA(22:6(4Z,7Z,10Z,13Z,16Z,19Z)/20:4(6E,8Z,11Z,13E)-2OH(5S,15S)); PA(22:6(4Z,7Z,10Z,13Z,16Z,19Z)/20:4(6E,8Z,11Z,14Z)+=O(5)); PA(22:6(4Z,7Z,10Z,13Z,16Z,19Z)/20:4(6E,8Z,11Z,14Z)-OH(5S)); PA(22:6(4Z,7Z,10Z,13Z,16Z,19Z)/20:4(6Z,8E,10E,14Z)-2OH(5S,12R)); PA(22:6(4Z,7Z,10Z,13Z,16Z,19Z)/20:4(7E,9E,11Z,13E)-3OH(5S,6R,15S)); PA(22:6(4Z,7Z,10Z,13Z,16Z,19Z)/20:4(8Z,11Z,14Z,17Z)); PA(22:6(4Z,7Z,10Z,13Z,16Z,19Z)/20:4(8Z,11Z,14Z,17Z)-2OH(5S,6R)); PA(22:6(4Z,7Z,10Z,13Z,16Z,19Z)/20:5(5Z,8Z,10E,14Z,17Z)-OH(12)); PA(22:6(4Z,7Z,10Z,13Z,16Z,19Z)/20:5(5Z,8Z,11Z,14Z,16E)-OH(18)); PA(22:6(4Z,7Z,10Z,13Z,16Z,19Z)/20:5(5Z,8Z,11Z,14Z,16E)-OH(18R)); PA(22:6(4Z,7Z,10Z,13Z,16Z,19Z)/20:5(5Z,8Z,11Z,14Z,17Z)); PA(22:6(4Z,7Z,10Z,13Z,16Z,19Z)/20:5(6E,8Z,11Z,14Z,17Z)-OH(5)); PA(22:6(4Z,7Z,10Z,13Z,16Z,19Z)/20:5(7Z,9Z,11E,13E,17Z)-3OH(5,6,15)); PA(22:6(4Z,7Z,10Z,13Z,16Z,19Z)/22:0); PA(22:6(4Z,7Z,10Z,13Z,16Z,19Z)/22:1(13Z)); PA(22:6(4Z,7Z,10Z,13Z,16Z,19Z)/22:2(13Z,16Z)); PA(22:6(4Z,7Z,10Z,13Z,16Z,19Z)/22:4(7Z,10Z,13Z,16Z)); PA(22:6(4Z,7Z,10Z,13Z,16Z,19Z)/22:5(4Z,7Z,10Z,13Z,16Z)); PA(22:6(4Z,7Z,10Z,13Z,16Z,19Z)/22:5(4Z,7Z,10Z,13Z,19Z)-O(16,17)); PA(22:6(4Z,7Z,10Z,13Z,16Z,19Z)/22:5(7Z,10Z,13Z,16Z,19Z)); PA(22:6(4Z,7Z,10Z,13Z,16Z,19Z)/22:6(4Z,7Z,10Z,12E,16Z,19Z)-OH(14)); PA(22:6(4Z,7Z,10Z,13Z,16Z,19Z)/22:6(4Z,7Z,10Z,13E,15E,19Z)-OH(17)); PA(22:6(4Z,7Z,10Z,13Z,16Z,19Z)/22:6(4Z,7Z,10Z,13Z,16Z,19Z)); PA(22:6(4Z,7Z,10Z,13Z,16Z,19Z)/22:6(4Z,7Z,11E,13Z,15E,19Z)-2OH(10S,17)); PA(22:6(4Z,7Z,10Z,13Z,16Z,19Z)/22:6(4Z,8Z,10Z,13Z,16Z,19Z)-OH(7)); PA(22:6(4Z,7Z,10Z,13Z,16Z,19Z)/22:6(5Z,7Z,10Z,13Z,16Z,19Z)-OH(4)); PA(22:6(4Z,7Z,10Z,13Z,16Z,19Z)/22:6(5Z,8E,10Z,13Z,15E,19Z)-2OH(7S, 17S)); PA(22:6(4Z,7Z,10Z,13Z,16Z,19Z)/24:0); PA(22:6(4Z,7Z,10Z,13Z,16Z,19Z)/24:1(15Z)); PA(22:6(4Z,7Z,10Z,13Z,16Z,19Z)/5-iso PGF2VI); PA(22:6(4Z,7Z,10Z,13Z,16Z,19Z)/6 keto-PGF1alpha); PA(22:6(4Z,7Z,10Z,13Z,16Z,19Z)/LTE4); PA(22:6(4Z,7Z,10Z,13Z,16Z,19Z)/PGD1); PA(22:6(4Z,7Z,10Z,13Z,16Z,19Z)/PGD2); PA(22:6(4Z,7Z,10Z,13Z,16Z,19Z)/PGE1); PA(22:6(4Z,7Z,10Z,13Z,16Z,19Z)/PGE2); PA(22:6(4Z,7Z,10Z,13Z,16Z,19Z)/PGF1alpha); PA(22:6(4Z,7Z,10Z,13Z,16Z,19Z)/PGF2alpha); PA(22:6(4Z,7Z,10Z,13Z,16Z,19Z)/PGJ2); PA(22:6(4Z,7Z,10Z,13Z,16Z,19Z)/TXB2); PA(22:6(4Z,7Z,11E,13Z,15E,19Z)-2OH(10S,17)/10:0); PA(22:6(4Z,7Z,11E,13Z,15E,19Z)-2OH(10S,17)/12:0); PA(22:6(4Z,7Z,11E,13Z,15E,19Z)-2OH(10S,17)/13:0); PA(22:6(4Z,7Z,11E,13Z,15E,19Z)-2OH(10S,17)/14:0); PA(22:6(4Z,7Z,11E,13Z,15E,19Z)-2OH(10S,17)/14:1(9Z)); PA(22:6(4Z,7Z,11E,13Z,15E,19Z)-2OH(10S,17)/15:0); PA(22:6(4Z,7Z,11E,13Z,15E,19Z)-2OH(10S,17)/16:0); PA(22:6(4Z,7Z,11E,13Z,15E,19Z)-2OH(10S,17)/16:1(9Z)); PA(22:6(4Z,7Z,11E,13Z,15E,19Z)-2OH(10S,17)/17:0); PA(22:6(4Z,7Z,11E,13Z,15E,19Z)-2OH(10S,17)/18:0); PA(22:6(4Z,7Z,11E,13Z,15E,19Z)-2OH(10S,17)/18:1(11Z)); PA(22:6(4Z,7Z,11E,13Z,15E,19Z)-2OH(10S,17)/18:1(9Z)); PA(22:6(4Z,7Z,11E,13Z,15E,19Z)-2OH(10S,17)/18:2(9Z,11Z)); PA(22:6(4Z,7Z,11E,13Z,15E,19Z)-2OH(10S,17)/18:2(9Z,12Z)); PA(22:6(4Z,7Z,11E,13Z,15E,19Z)-2OH(10S,17)/18:3(6Z,9Z,12Z)); PA(22:6(4Z,7Z,11E,13Z,15E,19Z)-2OH(10S,17)/18:3(9Z,12Z,15Z)); PA(22:6(4Z,7Z,11E,13Z,15E,19Z)-2OH(10S,17)/18:4(6Z,9Z,12Z,15Z)); PA(22:6(4Z,7Z,11E,13Z,15E,19Z)-2OH(10S,17)/19:0); PA(22:6(4Z,7Z,11E,13Z,15E,19Z)-2OH(10S,17)/19:2(10Z,13Z)); PA(22:6(4Z,7Z,11E,13Z,15E,19Z)-2OH(10S,17)/20:0); PA(22:6(4Z,7Z,11E,13Z,15E,19Z)-2OH(10S,17)/20:1(11Z)); PA(22:6(4Z,7Z,11E,13Z,15E,19Z)-2OH(10S,17)/20:2(11Z,14Z)); PA(22:6(4Z,7Z,11E,13Z,15E,19Z)-2OH(10S,17)/20:3(5Z,8Z,11Z)); PA(22:6(4Z,7Z,11E,13Z,15E,19Z)-2OH(10S,17)/20:3(8Z,11Z,14Z)); PA(22:6(4Z,7Z,11E,13Z,15E,19Z)-2OH(10S,17)/20:4(5Z,8Z,11Z,14Z)); PA(22:6(4Z,7Z,11E,13Z,15E,19Z)-2OH(10S,17)/20:4(8Z,11Z,14Z,17Z)); PA(22:6(4Z,7Z,11E,13Z,15E,19Z)-2OH(10S,17)/20:5(5Z,8Z,11Z,14Z,17Z)); PA(22:6(4Z,7Z,11E,13Z,15E,19Z)-2OH(10S,17)/21:0); PA(22:6(4Z,7Z,11E,13Z,15E,19Z)-2OH(10S,17)/22:0); PA(22:6(4Z,7Z,11E,13Z,15E,19Z)-2OH(10S,17)/22:1(13Z)); PA(22:6(4Z,7Z,11E,13Z,15E,19Z)-2OH(10S,17)/22:2(13Z,16Z)); PA(22:6(4Z,7Z,11E,13Z,15E,19Z)-2OH(10S,17)/22:4(7Z,10Z,13Z,16Z)); PA(22:6(4Z,7Z,11E,13Z,15E,19Z)-2OH(10S,17)/22:5(4Z,7Z,10Z,13Z,16Z)); PA(22:6(4Z,7Z,11E,13Z,15E,19Z)-2OH(10S,17)/22:5(7Z,10Z,13Z,16Z,19Z)); PA(22:6(4Z,7Z,11E,13Z,15E,19Z)-2OH(10S,17)/22:6(4Z,7Z,10Z,13Z,16Z,19Z)); PA(22:6(4Z,7Z,11E,13Z,15E,19Z)-2OH(10S,17)/24:0); PA(22:6(4Z,7Z,11E,13Z,15E,19Z)-2OH(10S,17)/24:1(15Z)); PA(22:6(4Z,7Z,11E,13Z,15E,19Z)-2OH(10S,17)/2:0); PA(22:6(4Z,7Z,11E,13Z,15E,19Z)-2OH(10S,17)/8:0); PA(22:6(4Z,7Z,11E,13Z,15E,19Z)-2OH(10S,17)/a-13:0); PA(22:6(4Z,7Z,11E,13Z,15E,19Z)-2OH(10S,17)/a-15:0); PA(22:6(4Z,7Z,11E,13Z,15E,19Z)-2OH(10S,17)/a-17:0); PA(22:6(4Z,7Z,11E,13Z,15E,19Z)-2OH(10S,17)/a-21:0); PA(22:6(4Z,7Z,11E,13Z,15E,19Z)-2OH(10S,17)/a-25:0); PA(22:6(4Z,7Z,11E,13Z,15E,19Z)-2OH(10S,17)/i-12:0); PA(22:6(4Z,7Z,11E,13Z,15E,19Z)-2OH(10S,17)/i-13:0); PA(22:6(4Z,7Z,11E,13Z,15E,19Z)-2OH(10S,17)/i-14:0); PA(22:6(4Z,7Z,11E,13Z,15E,19Z)-2OH(10S,17)/i-15:0); PA(22:6(4Z,7Z,11E,13Z,15E,19Z)-2OH(10S,17)/i-16:0); PA(22:6(4Z,7Z,11E,13Z,15E,19Z)-2OH(10S,17)/i-17:0); PA(22:6(4Z,7Z,11E,13Z,15E,19Z)-2OH(10S,17)/i-18:0); PA(22:6(4Z,7Z,11E,13Z,15E,19Z)-2OH(10S,17)/i-19:0); PA(22:6(4Z,7Z,11E,13Z,15E,19Z)-2OH(10S,17)/i-20:0); PA(22:6(4Z,7Z,11E,13Z,15E,19Z)-2OH(10S,17)/i-21:0); PA(22:6(4Z,7Z,11E,13Z,15E,19Z)-2OH(10S,17)/i-22:0); PA(22:6(4Z,7Z,11E,13Z,15E,19Z)-2OH(10S,17)/i-24:0); PA(22:6(4Z,7Z,11E,13Z,15E,19Z)-2OH(10S,17)/P-16:0); PA(22:6(4Z,8Z,10Z,13Z,16Z,19Z)-OH(7)/10:0); PA(22:6(4Z,8Z,10Z,13Z,16Z,19Z)-OH(7)/12:0); PA(22:6(4Z,8Z,10Z,13Z,16Z,19Z)-OH(7)/13:0); PA(22:6(4Z,8Z,10Z,13Z,16Z,19Z)-OH(7)/14:0); PA(22:6(4Z,8Z,10Z,13Z,16Z,19Z)-OH(7)/14:1(9Z)); PA(22:6(4Z,8Z,10Z,13Z,16Z,19Z)-OH(7)/15:0); PA(22:6(4Z,8Z,10Z,13Z,16Z,19Z)-OH(7)/16:0); PA(22:6(4Z,8Z,10Z,13Z,16Z,19Z)-OH(7)/16:1(9Z)); PA(22:6(4Z,8Z,10Z,13Z,16Z,19Z)-OH(7)/17:0); PA(22:6(4Z,8Z,10Z,13Z,16Z,19Z)-OH(7)/18:0); PA(22:6(4Z,8Z,10Z,13Z,16Z,19Z)-OH(7)/18:1(11Z)); PA(22:6(4Z,8Z,10Z,13Z,16Z,19Z)-OH(7)/18:1(9Z)); PA(22:6(4Z,8Z,10Z,13Z,16Z,19Z)-OH(7)/18:2(9Z,11Z)); PA(22:6(4Z,8Z,10Z,13Z,16Z,19Z)-OH(7)/18:2(9Z,12Z)); PA(22:6(4Z,8Z,10Z,13Z,16Z,19Z)-OH(7)/18:3(6Z,9Z,12Z)); PA(22:6(4Z,8Z,10Z,13Z,16Z,19Z)-OH(7)/18:3(9Z,12Z,15Z)); PA(22:6(4Z,8Z,10Z,13Z,16Z,19Z)-OH(7)/18:4(6Z,9Z,12Z,15Z)); PA(22:6(4Z,8Z,10Z,13Z,16Z,19Z)-OH(7)/19:0); PA(22:6(4Z,8Z,10Z,13Z,16Z,19Z)-OH(7)/19:2(10Z,13Z)); PA(22:6(4Z,8Z,10Z,13Z,16Z,19Z)-OH(7)/20:0); PA(22:6(4Z,8Z,10Z,13Z,16Z,19Z)-OH(7)/20:1(11Z)); PA(22:6(4Z,8Z,10Z,13Z,16Z,19Z)-OH(7)/20:2(11Z,14Z)); PA(22:6(4Z,8Z,10Z,13Z,16Z,19Z)-OH(7)/20:3(5Z,8Z,11Z)); PA(22:6(4Z,8Z,10Z,13Z,16Z,19Z)-OH(7)/20:3(8Z,11Z,14Z)); PA(22:6(4Z,8Z,10Z,13Z,16Z,19Z)-OH(7)/20:4(5Z,8Z,11Z,14Z)); PA(22:6(4Z,8Z,10Z,13Z,16Z,19Z)-OH(7)/20:4(8Z,11Z,14Z,17Z)); PA(22:6(4Z,8Z,10Z,13Z,16Z,19Z)-OH(7)/20:5(5Z,8Z,11Z,14Z,17Z)); PA(22:6(4Z,8Z,10Z,13Z,16Z,19Z)-OH(7)/21:0); PA(22:6(4Z,8Z,10Z,13Z,16Z,19Z)-OH(7)/22:0); PA(22:6(4Z,8Z,10Z,13Z,16Z,19Z)-OH(7)/22:1(13Z)); PA(22:6(4Z,8Z,10Z,13Z,16Z,19Z)-OH(7)/22:2(13Z,16Z)); PA(22:6(4Z,8Z,10Z,13Z,16Z,19Z)-OH(7)/22:4(7Z,10Z,13Z,16Z)); PA(22:6(4Z,8Z,10Z,13Z,16Z,19Z)-OH(7)/22:5(4Z,7Z,10Z,13Z,16Z)); PA(22:6(4Z,8Z,10Z,13Z,16Z,19Z)-OH(7)/22:5(7Z,10Z,13Z,16Z,19Z)); PA(22:6(4Z,8Z,10Z,13Z,16Z,19Z)-OH(7)/22:6(4Z,7Z,10Z,13Z,16Z,19Z)); PA(22:6(4Z,8Z,10Z,13Z,16Z,19Z)-OH(7)/24:0); PA(22:6(4Z,8Z,10Z,13Z,16Z,19Z)-OH(7)/24:1(15Z)); PA(22:6(4Z,8Z,10Z,13Z,16Z,19Z)-OH(7)/2:0); PA(22:6(4Z,8Z,10Z,13Z,16Z,19Z)-OH(7)/8:0); PA(22:6(4Z,8Z,10Z,13Z,16Z,19Z)-OH(7)/a-13:0); PA(22:6(4Z,8Z,10Z,13Z,16Z,19Z)-OH(7)/a-15:0); PA(22:6(4Z,8Z,10Z,13Z,16Z,19Z)-OH(7)/a-17:0); PA(22:6(4Z,8Z,10Z,13Z,16Z,19Z)-OH(7)/a-21:0); PA(22:6(4Z,8Z,10Z,13Z,16Z,19Z)-OH(7)/a-25:0); PA(22:6(4Z,8Z,10Z,13Z,16Z,19Z)-OH(7)/i-12:0); PA(22:6(4Z,8Z,10Z,13Z,16Z,19Z)-OH(7)/i-13:0); PA(22:6(4Z,8Z,10Z,13Z,16Z,19Z)-OH(7)/i-14:0); PA(22:6(4Z,8Z,10Z,13Z,16Z,19Z)-OH(7)/i-15:0); PA(22:6(4Z,8Z,10Z,13Z,16Z,19Z)-OH(7)/i-16:0); PA(22:6(4Z,8Z,10Z,13Z,16Z,19Z)-OH(7)/i-17:0); PA(22:6(4Z,8Z,10Z,13Z,16Z,19Z)-OH(7)/i-18:0); PA(22:6(4Z,8Z,10Z,13Z,16Z,19Z)-OH(7)/i-19:0); PA(22:6(4Z,8Z,10Z,13Z,16Z,19Z)-OH(7)/i-20:0); PA(22:6(4Z,8Z,10Z,13Z,16Z,19Z)-OH(7)/i-21:0); PA(22:6(4Z,8Z,10Z,13Z,16Z,19Z)-OH(7)/i-22:0); PA(22:6(4Z,8Z,10Z,13Z,16Z,19Z)-OH(7)/i-24:0); PA(22:6(4Z,8Z,10Z,13Z,16Z,19Z)-OH(7)/P-16:0); PA(22:6(5Z,7Z,10Z,13Z,16Z,19Z)-OH(4)/10:0); PA(22:6(5Z,7Z,10Z,13Z,16Z,19Z)-OH(4)/12:0); PA(22:6(5Z,7Z,10Z,13Z,16Z,19Z)-OH(4)/13:0); PA(22:6(5Z,7Z,10Z,13Z,16Z,19Z)-OH(4)/14:0); PA(22:6(5Z,7Z,10Z,13Z,16Z,19Z)-OH(4)/14:1(9Z)); PA(22:6(5Z,7Z,10Z,13Z,16Z,19Z)-OH(4)/15:0); PA(22:6(5Z,7Z,10Z,13Z,16Z,19Z)-OH(4)/16:0); PA(22:6(5Z,7Z,10Z,13Z,16Z,19Z)-OH(4)/16:1(9Z)); PA(22:6(5Z,7Z,10Z,13Z,16Z,19Z)-OH(4)/17:0); PA(22:6(5Z,7Z,10Z,13Z,16Z,19Z)-OH(4)/18:0); PA(22:6(5Z,7Z,10Z,13Z,16Z,19Z)-OH(4)/18:1(11Z)); PA(22:6(5Z,7Z,10Z,13Z,16Z,19Z)-OH(4)/18:1(9Z)); PA(22:6(5Z,7Z,10Z,13Z,16Z,19Z)-OH(4)/18:2(9Z,11Z)); PA(22:6(5Z,7Z,10Z,13Z,16Z,19Z)-OH(4)/18:2(9Z,12Z)); PA(22:6(5Z,7Z,10Z,13Z,16Z,19Z)-OH(4)/18:3(6Z,9Z,12Z)); PA(22:6(5Z,7Z,10Z,13Z,16Z,19Z)-OH(4)/18:3(9Z,12Z,15Z)); PA(22:6(5Z,7Z,10Z,13Z,16Z,19Z)-OH(4)/18:4(6Z,9Z,12Z,15Z)); PA(22:6(5Z,7Z,10Z,13Z,16Z,19Z)-OH(4)/19:0); PA(22:6(5Z,7Z,10Z,13Z,16Z,19Z)-OH(4)/19:2(10Z,13Z)); PA(22:6(5Z,7Z,10Z,13Z,16Z,19Z)-OH(4)/20:0); PA(22:6(5Z,7Z,10Z,13Z,16Z,19Z)-OH(4)/20:1(11Z)); PA(22:6(5Z,7Z,10Z,13Z,16Z,19Z)-OH(4)/20:2(11Z,14Z)); PA(22:6(5Z,7Z,10Z,13Z,16Z,19Z)-OH(4)/20:3(5Z,8Z,11Z)); PA(22:6(5Z,7Z,10Z,13Z,16Z,19Z)-OH(4)/20:3(8Z,11Z,14Z)); PA(22:6(5Z,7Z,10Z,13Z,16Z,19Z)-OH(4)/20:4(5Z,8Z,11Z,14Z)); PA(22:6(5Z,7Z,10Z,13Z,16Z,19Z)-OH(4)/20:4(8Z,11Z,14Z,17Z)); PA(22:6(5Z,7Z,10Z,13Z,16Z,19Z)-OH(4)/20:5(5Z,8Z,11Z,14Z,17Z)); PA(22:6(5Z,7Z,10Z,13Z,16Z,19Z)-OH(4)/21:0); PA(22:6(5Z,7Z,10Z,13Z,16Z,19Z)-OH(4)/22:0); PA(22:6(5Z,7Z,10Z,13Z,16Z,19Z)-OH(4)/22:1(13Z)); PA(22:6(5Z,7Z,10Z,13Z,16Z,19Z)-OH(4)/22:2(13Z,16Z)); PA(22:6(5Z,7Z,10Z,13Z,16Z,19Z)-OH(4)/22:4(7Z,10Z,13Z,16Z)); PA(22:6(5Z,7Z,10Z,13Z,16Z,19Z)-OH(4)/22:5(4Z,7Z,10Z,13Z,16Z)); PA(22:6(5Z,7Z,10Z,13Z,16Z,19Z)-OH(4)/22:5(7Z,10Z,13Z,16Z,19Z)); PA(22:6(5Z,7Z,10Z,13Z,16Z,19Z)-OH(4)/22:6(4Z,7Z,10Z,13Z,16Z,19Z)); PA(22:6(5Z,7Z,10Z,13Z,16Z,19Z)-OH(4)/24:0); PA(22:6(5Z,7Z,10Z,13Z,16Z,19Z)-OH(4)/24:1(15Z)); PA(22:6(5Z,7Z,10Z,13Z,16Z,19Z)-OH(4)/8:0); PA(22:6(5Z,7Z,10Z,13Z,16Z,19Z)-OH(4)/a-13:0); PA(22:6(5Z,7Z,10Z,13Z,16Z,19Z)-OH(4)/a-15:0); PA(22:6(5Z,7Z,10Z,13Z,16Z,19Z)-OH(4)/a-17:0); PA(22:6(5Z,7Z,10Z,13Z,16Z,19Z)-OH(4)/a-21:0); PA(22:6(5Z,7Z,10Z,13Z,16Z,19Z)-OH(4)/a-25:0); PA(22:6(5Z,7Z,10Z,13Z,16Z,19Z)-OH(4)/i-12:0); PA(22:6(5Z,7Z,10Z,13Z,16Z,19Z)-OH(4)/i-13:0); PA(22:6(5Z,7Z,10Z,13Z,16Z,19Z)-OH(4)/i-14:0); PA(22:6(5Z,7Z,10Z,13Z,16Z,19Z)-OH(4)/i-15:0); PA(22:6(5Z,7Z,10Z,13Z,16Z,19Z)-OH(4)/i-16:0); PA(22:6(5Z,7Z,10Z,13Z,16Z,19Z)-OH(4)/i-17:0); PA(22:6(5Z,7Z,10Z,13Z,16Z,19Z)-OH(4)/i-18:0); PA(22:6(5Z,7Z,10Z,13Z,16Z,19Z)-OH(4)/i-19:0); PA(22:6(5Z,7Z,10Z,13Z,16Z,19Z)-OH(4)/i-20:0); PA(22:6(5Z,7Z,10Z,13Z,16Z,19Z)-OH(4)/i-21:0); PA(22:6(5Z,7Z,10Z,13Z,16Z,19Z)-OH(4)/i-22:0); PA(22:6(5Z,7Z,10Z,13Z,16Z,19Z)-OH(4)/i-24:0); PA(22:6(5Z,7Z,10Z,13Z,16Z,19Z)-OH(4)/P-16:0); PA(22:6(5Z,8E,10Z,13Z,15E,19Z)-2OH(7S, 17S)/10:0); PA(22:6(5Z,8E,10Z,13Z,15E,19Z)-2OH(7S, 17S)/12:0); PA(22:6(5Z,8E,10Z,13Z,15E,19Z)-2OH(7S, 17S)/13:0); PA(22:6(5Z,8E,10Z,13Z,15E,19Z)-2OH(7S, 17S)/14:0); PA(22:6(5Z,8E,10Z,13Z,15E,19Z)-2OH(7S, 17S)/14:1(9Z)); PA(22:6(5Z,8E,10Z,13Z,15E,19Z)-2OH(7S, 17S)/15:0); PA(22:6(5Z,8E,10Z,13Z,15E,19Z)-2OH(7S, 17S)/16:0); PA(22:6(5Z,8E,10Z,13Z,15E,19Z)-2OH(7S, 17S)/16:1(9Z)); PA(22:6(5Z,8E,10Z,13Z,15E,19Z)-2OH(7S, 17S)/17:0); PA(22:6(5Z,8E,10Z,13Z,15E,19Z)-2OH(7S, 17S)/18:0); PA(22:6(5Z,8E,10Z,13Z,15E,19Z)-2OH(7S, 17S)/18:1(11Z)); PA(22:6(5Z,8E,10Z,13Z,15E,19Z)-2OH(7S, 17S)/18:1(9Z)); PA(22:6(5Z,8E,10Z,13Z,15E,19Z)-2OH(7S, 17S)/18:2(9Z,11Z)); PA(22:6(5Z,8E,10Z,13Z,15E,19Z)-2OH(7S, 17S)/18:2(9Z,12Z)); PA(22:6(5Z,8E,10Z,13Z,15E,19Z)-2OH(7S, 17S)/18:3(6Z,9Z,12Z)); PA(22:6(5Z,8E,10Z,13Z,15E,19Z)-2OH(7S, 17S)/18:3(9Z,12Z,15Z)); PA(22:6(5Z,8E,10Z,13Z,15E,19Z)-2OH(7S, 17S)/18:4(6Z,9Z,12Z,15Z)); PA(22:6(5Z,8E,10Z,13Z,15E,19Z)-2OH(7S, 17S)/19:0); PA(22:6(5Z,8E,10Z,13Z,15E,19Z)-2OH(7S, 17S)/19:2(10Z,13Z)); PA(22:6(5Z,8E,10Z,13Z,15E,19Z)-2OH(7S, 17S)/20:0); PA(22:6(5Z,8E,10Z,13Z,15E,19Z)-2OH(7S, 17S)/20:1(11Z)); PA(22:6(5Z,8E,10Z,13Z,15E,19Z)-2OH(7S, 17S)/20:2(11Z,14Z)); PA(22:6(5Z,8E,10Z,13Z,15E,19Z)-2OH(7S, 17S)/20:3(5Z,8Z,11Z)); PA(22:6(5Z,8E,10Z,13Z,15E,19Z)-2OH(7S, 17S)/20:3(8Z,11Z,14Z)); PA(22:6(5Z,8E,10Z,13Z,15E,19Z)-2OH(7S, 17S)/20:4(5Z,8Z,11Z,14Z)); PA(22:6(5Z,8E,10Z,13Z,15E,19Z)-2OH(7S, 17S)/20:4(8Z,11Z,14Z,17Z)); PA(22:6(5Z,8E,10Z,13Z,15E,19Z)-2OH(7S, 17S)/20:5(5Z,8Z,11Z,14Z,17Z)); PA(22:6(5Z,8E,10Z,13Z,15E,19Z)-2OH(7S, 17S)/21:0); PA(22:6(5Z,8E,10Z,13Z,15E,19Z)-2OH(7S, 17S)/22:0); PA(22:6(5Z,8E,10Z,13Z,15E,19Z)-2OH(7S, 17S)/22:1(13Z)); PA(22:6(5Z,8E,10Z,13Z,15E,19Z)-2OH(7S, 17S)/22:2(13Z,16Z)); PA(22:6(5Z,8E,10Z,13Z,15E,19Z)-2OH(7S, 17S)/22:4(7Z,10Z,13Z,16Z)); PA(22:6(5Z,8E,10Z,13Z,15E,19Z)-2OH(7S, 17S)/22:5(4Z,7Z,10Z,13Z,16Z)); PA(22:6(5Z,8E,10Z,13Z,15E,19Z)-2OH(7S, 17S)/22:5(7Z,10Z,13Z,16Z,19Z)); PA(22:6(5Z,8E,10Z,13Z,15E,19Z)-2OH(7S, 17S)/22:6(4Z,7Z,10Z,13Z,16Z,19Z)); PA(22:6(5Z,8E,10Z,13Z,15E,19Z)-2OH(7S, 17S)/24:0); PA(22:6(5Z,8E,10Z,13Z,15E,19Z)-2OH(7S, 17S)/24:1(15Z)); PA(22:6(5Z,8E,10Z,13Z,15E,19Z)-2OH(7S, 17S)/2:0); PA(22:6(5Z,8E,10Z,13Z,15E,19Z)-2OH(7S, 17S)/8:0); PA(22:6(5Z,8E,10Z,13Z,15E,19Z)-2OH(7S, 17S)/a-13:0); PA(22:6(5Z,8E,10Z,13Z,15E,19Z)-2OH(7S, 17S)/a-15:0); PA(22:6(5Z,8E,10Z,13Z,15E,19Z)-2OH(7S, 17S)/a-17:0); PA(22:6(5Z,8E,10Z,13Z,15E,19Z)-2OH(7S, 17S)/a-21:0); PA(22:6(5Z,8E,10Z,13Z,15E,19Z)-2OH(7S, 17S)/a-25:0); PA(22:6(5Z,8E,10Z,13Z,15E,19Z)-2OH(7S, 17S)/i-12:0); PA(22:6(5Z,8E,10Z,13Z,15E,19Z)-2OH(7S, 17S)/i-13:0); PA(22:6(5Z,8E,10Z,13Z,15E,19Z)-2OH(7S, 17S)/i-14:0); PA(22:6(5Z,8E,10Z,13Z,15E,19Z)-2OH(7S, 17S)/i-15:0); PA(22:6(5Z,8E,10Z,13Z,15E,19Z)-2OH(7S, 17S)/i-16:0); PA(22:6(5Z,8E,10Z,13Z,15E,19Z)-2OH(7S, 17S)/i-17:0); PA(22:6(5Z,8E,10Z,13Z,15E,19Z)-2OH(7S, 17S)/i-18:0); PA(22:6(5Z,8E,10Z,13Z,15E,19Z)-2OH(7S, 17S)/i-19:0); PA(22:6(5Z,8E,10Z,13Z,15E,19Z)-2OH(7S, 17S)/i-20:0); PA(22:6(5Z,8E,10Z,13Z,15E,19Z)-2OH(7S, 17S)/i-21:0); PA(22:6(5Z,8E,10Z,13Z,15E,19Z)-2OH(7S, 17S)/i-22:0); PA(22:6(5Z,8E,10Z,13Z,15E,19Z)-2OH(7S, 17S)/i-24:0); PA(22:6(5Z,8E,10Z,13Z,15E,19Z)-2OH(7S, 17S)/P-16:0); PA(24:0/14:0); PA(24:0/14:1(9Z)); PA(24:0/15:0); PA(24:0/16:0); PA(24:0/16:1(9Z)); PA(24:0/18:0); PA(24:0/18:1(11Z)); PA(24:0/18:1(12Z)-2OH(9,10)); PA(24:0/18:1(12Z)-O(9S,10R)); PA(24:0/18:1(9Z)); PA(24:0/18:1(9Z)-O(12,13)); PA(24:0/18:2(10E,12Z)+=O(9)); PA(24:0/18:2(9Z,11E)+=O(13)); PA(24:0/18:2(9Z,12Z)); PA(24:0/18:3(10,12,15)-OH(9)); PA(24:0/18:3(6Z,9Z,12Z)); PA(24:0/18:3(9,11,15)-OH(13)); PA(24:0/18:3(9Z,12Z,15Z)); PA(24:0/18:4(6Z,9Z,12Z,15Z)); PA(24:0/20:0); PA(24:0/20:1(11Z)); PA(24:0/20:2(11Z,14Z)); PA(24:0/20:3(5Z,11Z,14Z)-O(8,9)); PA(24:0/20:3(5Z,8Z,11Z)); PA(24:0/20:3(5Z,8Z,11Z)-O(14R,15S)); PA(24:0/20:3(5Z,8Z,14Z)-O(11S,12R)); PA(24:0/20:3(6,8,11)-OH(5)); PA(24:0/20:3(8Z,11Z,14Z)); PA(24:0/20:3(8Z,11Z,14Z)-2OH(5,6)); PA(24:0/20:3(8Z,11Z,14Z)-O(5,6)); PA(24:0/20:4(5E,8Z,12Z,14Z)-OH(11R)); PA(24:0/20:4(5Z,7E,11Z,14Z)-OH(9)); PA(24:0/20:4(5Z,8Z,10E,14Z)-OH(12S)); PA(24:0/20:4(5Z,8Z,11Z,13E)+=O(15)); PA(24:0/20:4(5Z,8Z,11Z,13E)-OH(15S)); PA(24:0/20:4(5Z,8Z,11Z,14Z)); PA(24:0/20:4(5Z,8Z,11Z,14Z)-OH(16R)); PA(24:0/20:4(5Z,8Z,11Z,14Z)-OH(17)); PA(24:0/20:4(5Z,8Z,11Z,14Z)-OH(18R)); PA(24:0/20:4(5Z,8Z,11Z,14Z)-OH(19S)); PA(24:0/20:4(5Z,8Z,11Z,14Z)-OH(20)); PA(24:0/20:4(6E,8Z,11Z,13E)-2OH(5S,15S)); PA(24:0/20:4(6E,8Z,11Z,14Z)+=O(5)); PA(24:0/20:4(6E,8Z,11Z,14Z)-OH(5S)); PA(24:0/20:4(6Z,8E,10E,14Z)-2OH(5S,12R)); PA(24:0/20:4(7E,9E,11Z,13E)-3OH(5S,6R,15S)); PA(24:0/20:4(8Z,11Z,14Z,17Z)); PA(24:0/20:4(8Z,11Z,14Z,17Z)-2OH(5S,6R)); PA(24:0/20:5(5Z,8Z,10E,14Z,17Z)-OH(12)); PA(24:0/20:5(5Z,8Z,11Z,14Z,16E)-OH(18)); PA(24:0/20:5(5Z,8Z,11Z,14Z,16E)-OH(18R)); PA(24:0/20:5(5Z,8Z,11Z,14Z,17Z)); PA(24:0/20:5(6E,8Z,11Z,14Z,17Z)-OH(5)); PA(24:0/20:5(7Z,9Z,11E,13E,17Z)-3OH(5,6,15)); PA(24:0/22:0); PA(24:0/22:1(13Z)); PA(24:0/22:2(13Z,16Z)); PA(24:0/22:4(7Z,10Z,13Z,16Z)); PA(24:0/22:5(4Z,7Z,10Z,13Z,16Z)); PA(24:0/22:5(4Z,7Z,10Z,13Z,19Z)-O(16,17)); PA(24:0/22:5(7Z,10Z,13Z,16Z,19Z)); PA(24:0/22:6(4Z,7Z,10Z,12E,16Z,19Z)-OH(14)); PA(24:0/22:6(4Z,7Z,10Z,13E,15E,19Z)-OH(17)); PA(24:0/22:6(4Z,7Z,10Z,13Z,16Z,19Z)); PA(24:0/22:6(4Z,7Z,11E,13Z,15E,19Z)-2OH(10S,17)); PA(24:0/22:6(4Z,8Z,10Z,13Z,16Z,19Z)-OH(7)); PA(24:0/22:6(5Z,7Z,10Z,13Z,16Z,19Z)-OH(4)); PA(24:0/22:6(5Z,8E,10Z,13Z,15E,19Z)-2OH(7S, 17S)); PA(24:0/24:0); PA(24:0/24:1(15Z)); PA(24:0/5-iso PGF2VI); PA(24:0/6 keto-PGF1alpha); PA(24:0/LTE4); PA(24:0/PGD1); PA(24:0/PGD2); PA(24:0/PGE1); PA(24:0/PGE2); PA(24:0/PGF1alpha); PA(24:0/PGF2alpha); PA(24:0/PGJ2); PA(24:0/TXB2); PA(24:1(15Z)/14:0); PA(24:1(15Z)/14:1(9Z)); PA(24:1(15Z)/15:0); PA(24:1(15Z)/16:0); PA(24:1(15Z)/16:1(9Z)); PA(24:1(15Z)/18:0); PA(24:1(15Z)/18:1(11Z)); PA(24:1(15Z)/18:1(12Z)-2OH(9,10)); PA(24:1(15Z)/18:1(12Z)-O(9S,10R)); PA(24:1(15Z)/18:1(9Z)); PA(24:1(15Z)/18:1(9Z)-O(12,13)); PA(24:1(15Z)/18:2(10E,12Z)+=O(9)); PA(24:1(15Z)/18:2(9Z,11E)+=O(13)); PA(24:1(15Z)/18:2(9Z,12Z)); PA(24:1(15Z)/18:3(10,12,15)-OH(9)); PA(24:1(15Z)/18:3(6Z,9Z,12Z)); PA(24:1(15Z)/18:3(9,11,15)-OH(13)); PA(24:1(15Z)/18:3(9Z,12Z,15Z)); PA(24:1(15Z)/18:4(6Z,9Z,12Z,15Z)); PA(24:1(15Z)/20:0); PA(24:1(15Z)/20:1(11Z)); PA(24:1(15Z)/20:2(11Z,14Z)); PA(24:1(15Z)/20:3(5Z,11Z,14Z)-O(8,9)); PA(24:1(15Z)/20:3(5Z,8Z,11Z)); PA(24:1(15Z)/20:3(5Z,8Z,11Z)-O(14R,15S)); PA(24:1(15Z)/20:3(5Z,8Z,14Z)-O(11S,12R)); PA(24:1(15Z)/20:3(6,8,11)-OH(5)); PA(24:1(15Z)/20:3(8Z,11Z,14Z)); PA(24:1(15Z)/20:3(8Z,11Z,14Z)-2OH(5,6)); PA(24:1(15Z)/20:3(8Z,11Z,14Z)-O(5,6)); PA(24:1(15Z)/20:4(5E,8Z,12Z,14Z)-OH(11R)); PA(24:1(15Z)/20:4(5Z,7E,11Z,14Z)-OH(9)); PA(24:1(15Z)/20:4(5Z,8Z,10E,14Z)-OH(12S)); PA(24:1(15Z)/20:4(5Z,8Z,11Z,13E)+=O(15)); PA(24:1(15Z)/20:4(5Z,8Z,11Z,13E)-OH(15S)); PA(24:1(15Z)/20:4(5Z,8Z,11Z,14Z)); PA(24:1(15Z)/20:4(5Z,8Z,11Z,14Z)-OH(16R)); PA(24:1(15Z)/20:4(5Z,8Z,11Z,14Z)-OH(17)); PA(24:1(15Z)/20:4(5Z,8Z,11Z,14Z)-OH(18R)); PA(24:1(15Z)/20:4(5Z,8Z,11Z,14Z)-OH(19S)); PA(24:1(15Z)/20:4(5Z,8Z,11Z,14Z)-OH(20)); PA(24:1(15Z)/20:4(6E,8Z,11Z,13E)-2OH(5S,15S)); PA(24:1(15Z)/20:4(6E,8Z,11Z,14Z)+=O(5)); PA(24:1(15Z)/20:4(6E,8Z,11Z,14Z)-OH(5S)); PA(24:1(15Z)/20:4(6Z,8E,10E,14Z)-2OH(5S,12R)); PA(24:1(15Z)/20:4(7E,9E,11Z,13E)-3OH(5S,6R,15S)); PA(24:1(15Z)/20:4(8Z,11Z,14Z,17Z)); PA(24:1(15Z)/20:4(8Z,11Z,14Z,17Z)-2OH(5S,6R)); PA(24:1(15Z)/20:5(5Z,8Z,10E,14Z,17Z)-OH(12)); PA(24:1(15Z)/20:5(5Z,8Z,11Z,14Z,16E)-OH(18)); PA(24:1(15Z)/20:5(5Z,8Z,11Z,14Z,16E)-OH(18R)); PA(24:1(15Z)/20:5(5Z,8Z,11Z,14Z,17Z)); PA(24:1(15Z)/20:5(6E,8Z,11Z,14Z,17Z)-OH(5)); PA(24:1(15Z)/20:5(7Z,9Z,11E,13E,17Z)-3OH(5,6,15)); PA(24:1(15Z)/22:0); PA(24:1(15Z)/22:1(13Z)); PA(24:1(15Z)/22:2(13Z,16Z)); PA(24:1(15Z)/22:4(7Z,10Z,13Z,16Z)); PA(24:1(15Z)/22:5(4Z,7Z,10Z,13Z,16Z)); PA(24:1(15Z)/22:5(4Z,7Z,10Z,13Z,19Z)-O(16,17)); PA(24:1(15Z)/22:5(7Z,10Z,13Z,16Z,19Z)); PA(24:1(15Z)/22:6(4Z,7Z,10Z,12E,16Z,19Z)-OH(14)); PA(24:1(15Z)/22:6(4Z,7Z,10Z,13E,15E,19Z)-OH(17)); PA(24:1(15Z)/22:6(4Z,7Z,10Z,13Z,16Z,19Z)); PA(24:1(15Z)/22:6(4Z,7Z,11E,13Z,15E,19Z)-2OH(10S,17)); PA(24:1(15Z)/22:6(4Z,8Z,10Z,13Z,16Z,19Z)-OH(7)); PA(24:1(15Z)/22:6(5Z,7Z,10Z,13Z,16Z,19Z)-OH(4)); PA(24:1(15Z)/22:6(5Z,8E,10Z,13Z,15E,19Z)-2OH(7S, 17S)); PA(24:1(15Z)/24:0); PA(24:1(15Z)/24:1(15Z)); PA(24:1(15Z)/5-iso PGF2VI); PA(24:1(15Z)/6 keto-PGF1alpha); PA(24:1(15Z)/LTE4); PA(24:1(15Z)/PGD1); PA(24:1(15Z)/PGD2); PA(24:1(15Z)/PGE1); PA(24:1(15Z)/PGE2); PA(24:1(15Z)/PGF1alpha); PA(24:1(15Z)/PGF2alpha); PA(24:1(15Z)/PGJ2); PA(24:1(15Z)/TXB2); PA(2:0/18:1(12Z)-2OH(9,10)); PA(2:0/18:1(12Z)-O(9S,10R)); PA(2:0/18:1(9Z)-O(12,13)); PA(2:0/18:2(10E,12Z)+=O(9)); PA(2:0/18:2(9Z,11E)+=O(13)); PA(2:0/18:3(10,12,15)-OH(9)); PA(2:0/18:3(9,11,15)-OH(13)); PA(2:0/20:3(5Z,11Z,14Z)-O(8,9)); PA(2:0/20:3(5Z,8Z,11Z)-O(14R,15S)); PA(2:0/20:3(5Z,8Z,14Z)-O(11S,12R)); PA(2:0/20:3(6,8,11)-OH(5)); PA(2:0/20:3(8Z,11Z,14Z)-2OH(5,6)); PA(2:0/20:3(8Z,11Z,14Z)-O(5,6)); PA(2:0/20:4(5E,8Z,12Z,14Z)-OH(11R)); PA(2:0/20:4(5Z,7E,11Z,14Z)-OH(9)); PA(2:0/20:4(5Z,8Z,10E,14Z)-OH(12S)); PA(2:0/20:4(5Z,8Z,11Z,13E)+=O(15)); PA(2:0/20:4(5Z,8Z,11Z,13E)-OH(15S)); PA(2:0/20:4(5Z,8Z,11Z,14Z)-OH(16R)); PA(2:0/20:4(5Z,8Z,11Z,14Z)-OH(17)); PA(2:0/20:4(5Z,8Z,11Z,14Z)-OH(18R)); PA(2:0/20:4(5Z,8Z,11Z,14Z)-OH(19S)); PA(2:0/20:4(5Z,8Z,11Z,14Z)-OH(20)); PA(2:0/20:4(6E,8Z,11Z,13E)-2OH(5S,15S)); PA(2:0/20:4(6E,8Z,11Z,14Z)+=O(5)); PA(2:0/20:4(6E,8Z,11Z,14Z)-OH(5S)); PA(2:0/20:4(6Z,8E,10E,14Z)-2OH(5S,12R)); PA(2:0/20:4(7E,9E,11Z,13E)-3OH(5S,6R,15S)); PA(2:0/20:5(5Z,8Z,10E,14Z,17Z)-OH(12)); PA(2:0/20:5(5Z,8Z,11Z,14Z,16E)-OH(18)); PA(2:0/20:5(5Z,8Z,11Z,14Z,16E)-OH(18R)); PA(2:0/20:5(6E,8Z,11Z,14Z,17Z)-OH(5)); PA(2:0/20:5(7Z,9Z,11E,13E,17Z)-3OH(5,6,15)); PA(2:0/22:5(4Z,7Z,10Z,13Z,19Z)-O(16,17)); PA(2:0/22:6(4Z,7Z,10Z,12E,16Z,19Z)-OH(14)); PA(2:0/22:6(4Z,7Z,10Z,13E,15E,19Z)-OH(17)); PA(2:0/22:6(4Z,7Z,11E,13Z,15E,19Z)-2OH(10S,17)); PA(2:0/22:6(4Z,8Z,10Z,13Z,16Z,19Z)-OH(7)); PA(2:0/22:6(5Z,7Z,10Z,13Z,16Z,19Z)-OH(4)); PA(2:0/22:6(5Z,8E,10Z,13Z,15E,19Z)-2OH(7S, 17S)); PA(2:0/5-iso PGF2VI); PA(2:0/6 keto-PGF1alpha); PA(2:0/LTE4); PA(2:0/PGD1); PA(2:0/PGD2); PA(2:0/PGE1); PA(2:0/PGE2); PA(2:0/PGF1alpha); PA(2:0/PGF2alpha); PA(2:0/PGJ2); PA(2:0/TXB2); PA(5-iso PGF2VI/10:0); PA(5-iso PGF2VI/12:0); PA(5-iso PGF2VI/13:0); PA(5-iso PGF2VI/14:0); PA(5-iso PGF2VI/14:1(9Z)); PA(5-iso PGF2VI/15:0); PA(5-iso PGF2VI/16:0); PA(5-iso PGF2VI/17:0); PA(5-iso PGF2VI/18:0); PA(5-iso PGF2VI/18:1(11Z)); PA(5-iso PGF2VI/18:1(9Z)); PA(5-iso PGF2VI/18:2(9Z,11Z)); PA(5-iso PGF2VI/18:2(9Z,12Z)); PA(5-iso PGF2VI/18:3(6Z,9Z,12Z)); PA(5-iso PGF2VI/18:3(9Z,12Z,15Z)); PA(5-iso PGF2VI/18:4(6Z,9Z,12Z,15Z)); PA(5-iso PGF2VI/19:0); PA(5-iso PGF2VI/19:2(10Z,13Z)); PA(5-iso PGF2VI/20:0); PA(5-iso PGF2VI/20:1(11Z)); PA(5-iso PGF2VI/20:2(11Z,14Z)); PA(5-iso PGF2VI/20:3(5Z,8Z,11Z)); PA(5-iso PGF2VI/20:3(8Z,11Z,14Z)); PA(5-iso PGF2VI/20:4(5Z,8Z,11Z,14Z)); PA(5-iso PGF2VI/20:4(8Z,11Z,14Z,17Z)); PA(5-iso PGF2VI/20:5(5Z,8Z,11Z,14Z,17Z)); PA(5-iso PGF2VI/21:0); PA(5-iso PGF2VI/22:0); PA(5-iso PGF2VI/22:1(13Z)); PA(5-iso PGF2VI/22:2(13Z,16Z)); PA(5-iso PGF2VI/22:4(7Z,10Z,13Z,16Z)); PA(5-iso PGF2VI/22:5(4Z,7Z,10Z,13Z,16Z)); PA(5-iso PGF2VI/22:5(7Z,10Z,13Z,16Z,19Z)); PA(5-iso PGF2VI/22:6(4Z,7Z,10Z,13Z,16Z,19Z)); PA(5-iso PGF2VI/24:0); PA(5-iso PGF2VI/24:1(15Z)); PA(5-iso PGF2VI/2:0); PA(5-iso PGF2VI/8:0); PA(5-iso PGF2VI/a-13:0); PA(5-iso PGF2VI/a-15:0); PA(5-iso PGF2VI/a-17:0); PA(5-iso PGF2VI/a-21:0); PA(5-iso PGF2VI/a-25:0); PA(5-iso PGF2VI/i-12:0); PA(5-iso PGF2VI/i-13:0); PA(5-iso PGF2VI/i-14:0); PA(5-iso PGF2VI/i-15:0); PA(5-iso PGF2VI/i-16:0); PA(5-iso PGF2VI/i-17:0); PA(5-iso PGF2VI/i-18:0); PA(5-iso PGF2VI/i-19:0); PA(5-iso PGF2VI/i-20:0); PA(5-iso PGF2VI/i-21:0); PA(5-iso PGF2VI/i-22:0); PA(5-iso PGF2VI/i-24:0); PA(5-iso PGF2VI/P-16:0); PA(6 keto-PGF1alpha/10:0); PA(6 keto-PGF1alpha/12:0); PA(6 keto-PGF1alpha/13:0); PA(6 keto-PGF1alpha/14:0); PA(6 keto-PGF1alpha/14:1(9Z)); PA(6 keto-PGF1alpha/15:0); PA(6 keto-PGF1alpha/16:0); PA(6 keto-PGF1alpha/16:1(9Z)); PA(6 keto-PGF1alpha/17:0); PA(6 keto-PGF1alpha/18:0); PA(6 keto-PGF1alpha/18:1(11Z)); PA(6 keto-PGF1alpha/18:1(9Z)); PA(6 keto-PGF1alpha/18:2(9Z,11Z)); PA(6 keto-PGF1alpha/18:2(9Z,12Z)); PA(6 keto-PGF1alpha/18:3(6Z,9Z,12Z)); PA(6 keto-PGF1alpha/18:3(9Z,12Z,15Z)); PA(6 keto-PGF1alpha/18:4(6Z,9Z,12Z,15Z)); PA(6 keto-PGF1alpha/19:0); PA(6 keto-PGF1alpha/19:2(10Z,13Z)); PA(6 keto-PGF1alpha/20:0); PA(6 keto-PGF1alpha/20:1(11Z))

Protein: Phospholipase D1 variant (UniProt Q59EA4, HMDBP09354) (part 19 of 21)